EMBL GEMs Marinospirillum alkaliphilum DSM 21637: Folate biosynthesis
Organism: Marinospirillum alkaliphilum DSM 21637
3 reactions and 2 genes.
The model file names no subsystems; reactions are grouped by the subsystem or pathway that their identifiers have in BiGG, VMH, KEGG or MetaCyc, so a group may be only a fragment of its pathway.

- Dihydroneopterin => Glycolaldehyde + 2 Amino 4 hydroxy 6 hydroxymethyl 7 8 dihydropteridine in the cytosol. Dihydroneopterin aldolase, no gene assigned.
- 4-Aminobenzoate + 2 Amino 4 hydroxy 6 hydroxymethyl 7 8 dihydropteridine => Dihydropteroate + H2O in the cytosol. Dihydropteroate synthase, encoded by WP_072326454.1.
- Chorismate + Ammonium => 4-amino-4-deoxychorismate + H2O in the cytosol. PABB (EC 2.6.1.85), encoded by WP_072324366.1.